Pentose phosphate pathway in Ignavibacterium album (strain DSM 19864 / JCM 16511 / NBRC 101810 / Mat9-16)
Subsystem of Path2Models BMID000000142099, a genome-scale metabolic model of Ignavibacterium album (strain DSM 19864 / JCM 16511 / NBRC 101810 / Mat9-16). It holds 18 reactions and 19 genes.
The model assigns no subsystems; reactions are grouped by the KEGG pathway of their KEGG reaction, so a group may be only a fragment of its pathway. Arrows are two-way because the pipeline did not curate directions.

reaction | equation | compartment | EC | gene rule | PMID
MNXR2184_i: D-fructose-1,6-bisphosphate D-glyceraldehyde-3-phosphate-lyase (glycerone-phosphate-forming) | D-fructofuranose 1,6-bisphosphate(4-) <=> D-glyceraldehyde 3-phosphate + glycerone phosphate | intracellular | 4.1.2.13 | IALB_0026 | -
MNXR1794_i: 2-deoxy-D-ribose-5-phosphate acetaldehyde-lyase (D-glyceraldehyde-3-phosphate-forming) | D-glyceraldehyde 3-phosphate + acetaldehyde <=> 2-deoxy-D-ribofuranose 5-phosphate(2-) | intracellular | 4.1.2.4 | IALB_1807 | -
MNXR4396_i: 2-deoxy-D-ribose 1-phosphate 1,5-phosphomutase | 2-deoxy-alpha-D-ribose 1-phosphate(2-) <=> 2-deoxy-D-ribofuranose 5-phosphate(2-) | intracellular | 5.4.2.7 | IALB_0943 | -
MNXR56324_i: Sedoheptulose-7-phosphate:D-glyceraldehyde-3-phosphate glycolaldehyde transferase | sedoheptulose 7-phosphate(2-) + D-glyceraldehyde 3-phosphate <=> D-xylulose 5-phosphate(2-) + D-ribose 5-phosphate | intracellular | 2.2.1.1 | IALB_0195 or IALB_1965 or IALB_3123 | -
MNXR55861_i: ATP:D-ribose-5-phosphate diphosphotransferase | H(+) + AMP + 5-phosphoribosyl diphosphate <=> ATP + D-ribose 5-phosphate | intracellular | 2.7.6.1 | IALB_0589 | -
MNXR55844_i: D-Ribose 1,5-phosphomutase | alpha-D-ribose 1-phosphate(2-) <=> D-ribose 5-phosphate | intracellular | 5.4.2.2, 5.4.2.7 | IALB_0943 | -
MNXR55894_i: D-ribose-5-phosphate aldose-ketose-isomerase | D-ribulose 5-phosphate(2-) <=> D-ribose 5-phosphate | intracellular | 5.3.1.20, 5.3.1.6 | IALB_2701 | -
MNXR4653_i: D-Ribulose-5-phosphate 3-epimerase | D-xylulose 5-phosphate(2-) <=> D-ribulose 5-phosphate(2-) | intracellular | 5.1.3.1 | IALB_1595 | -
MNXR2793_i: 6-phospho-D-gluconate:NADP+ 2-oxidoreductase (decarboxylating) | CO(2) + D-ribulose 5-phosphate(2-) + NADPH <=> 6-phosphonatooxy-D-gluconate + NADP(+) | intracellular | 1.1.1.-, 1.1.1.44 | IALB_1969 | -
MNXR4190_i: 6-Phospho-D-glucono-1,5-lactone lactonohydrolase | H2O + 6-O-phosphono-D-glucono-1,5-lactone <=> H(+) + 6-phosphonatooxy-D-gluconate | intracellular | 3.1.1.31 | IALB_1967 | -
MNXR2456_i: D-glucose-6-phosphate:NADP+ 1-oxidoreductase | H(+) + 6-O-phosphono-D-glucono-1,5-lactone + NADPH <=> NADP(+) + beta-D-glucose 6-phosphate(2-) | intracellular | 1.1.1.49 | IALB_1968 | -
MNXR6501_i: alpha-D-Glucose 6-phosphate ketol-isomerase | alpha-D-glucose 6-phosphate(2-) <=> beta-D-glucose 6-phosphate(2-) | intracellular | 5.1.3.15, 5.3.1.9 | IALB_1729 or IALB_1964 or IALB_2690 | -
MNXR35646_i: D-Fructose 6-phosphate:D-glyceraldehyde-3-phosphate glycolaldehyde transferase | D-xylulose 5-phosphate(2-) + D-erythrose 4-phosphate(2-) <=> D-glyceraldehyde 3-phosphate + beta-D-fructofuranose 6-phosphate(2-) | intracellular | 2.2.1.1 | IALB_0195 or IALB_1965 or IALB_3123 | -
MNXR35645_i: sedoheptulose-7-phosphate:D-glyceraldehyde-3-phosphate glyceronetransferase | D-erythrose 4-phosphate(2-) + beta-D-fructofuranose 6-phosphate(2-) <=> sedoheptulose 7-phosphate(2-) + D-glyceraldehyde 3-phosphate | intracellular | 2.2.1.2 | IALB_0646 or IALB_1964 | -
MNXR39694_i: ATP:D-fructose-6-phosphate 1-phosphotransferase | H(+) + D-fructofuranose 1,6-bisphosphate(4-) + ADP <=> ATP + beta-D-fructofuranose 6-phosphate(2-) | intracellular | 2.7.1.11 | IALB_1980 or IALB_2036 or IALB_2637 | -
MNXR39683_i: D-Fructose-1,6-bisphosphate 1-phosphohydrolase | H2O + D-fructofuranose 1,6-bisphosphate(4-) <=> beta-D-fructofuranose 6-phosphate(2-) + phosphate | intracellular | 3.1.3.11 | IALB_2637 or IALB_1980 or IALB_2036 | -
MNXR35757_i: alpha-D-Glucose 6-phosphate ketol-isomerase | beta-D-fructofuranose 6-phosphate(2-) <=> alpha-D-glucose 6-phosphate(2-) | intracellular | 5.3.1.9 | IALB_1729 or IALB_1964 or IALB_2690 | -
MNXR39702_i: ADP:D-fructose-6-phosphate 1-phosphotransferase | H(+) + AMP + D-fructofuranose 1,6-bisphosphate(4-) <=> ADP + beta-D-fructofuranose 6-phosphate(2-) | intracellular | 2.7.1.146 | IALB_1980 or IALB_2036 or IALB_2637 | -